One subsystem of SRR22360825_bin.2 (ParkinsonLab/Chicken_microbiome), a genome-scale metabolic model of an organism or community that the file does not name: 14 reactions and 5 genes.

- UDP-glucose <-> UDP-galactose in the cytosol. UDPglucose 4-epimerase (EC 5.1.3.2), encoded by k141_87679_1770_769.
- UDP-glucose + D-Galactose 1-phosphate <-> Glucose-1-phosphate + UDP-galactose in the cytosol. UDPglucose:alpha-D-galactose-1-phosphate uridylyltransferase (EC 2.7.7.12), encoded by k141_79972_3359_2277.
- Glucose-1-phosphate <-> D-glucose-6-phosphate in the cytosol. alpha-D-Glucose 1-phosphate 1,6-phosphomutase (EC 5.4.2.2, 2.7.5.1), no gene assigned.
- Glucose-1-phosphate <-> beta-D-Glucose 6-phosphate in the cytosol. alpha-D-glucose 1,6-phosphomutase (EC 5.4.2.2, 2.7.5.1), no gene assigned.
- UDP-N-acetylglucosamine <-> UDP-N-acetyl-D-galactosamine in the cytosol. UDP-N-acetyl-D-glucosamine 4-epimerase (EC 5.1.3.7), encoded by k141_87679_1770_769.
- Ribose 1-phosphate <-> ribose-5-phosphate in the cytosol. D-Ribose 1,5-phosphomutase (EC 5.4.2.7, 2.7.5.6), encoded by k141_141960_2593_1421.
- D-Glucose <-> beta-D-Glucose in the cytosol. D-glucose 1-epimerase (EC 5.1.3.3), encoded by k141_71895_13_1029.
- dTDPglucose <-> dTDP-galactose in the cytosol. dTDPglucose 4-epimerase (EC 5.1.3.2), encoded by k141_87679_1770_769.
- alpha-D-Hexose 1-phosphate <-> alpha-D-Hexose 6-phosphate in the cytosol. alpha-D-Hexose 1-phosphate 1,6-phosphomutase (EC 5.4.2.2, 2.7.5.1), no gene assigned.
- beta D-Galactose <-> Galactose in the cytosol. aldose-1-epimerase (EC 5.1.3.3), encoded by k141_71895_13_1029.
- ATP + Galactose -> H+ + ADP + D-Galactose 1-phosphate in the cytosol. ATP:D-galactose 1-phosphotransferase (EC 2.7.1.6), encoded by k141_79972_4531_3395.
- Ribose 1-phosphate <-> alpha-D-Ribose 5-phosphate in the cytosol. D-Ribose 1,5-phosphomutase (EC 5.4.2.7, 2.7.5.6), encoded by k141_141960_2593_1421.
- ATP + beta D-Galactose -> H+ + ADP + D-Galactose 1-phosphate in the cytosol. ATP:D-galactose 1-phosphotransferase (EC 2.7.1.6), encoded by k141_79972_4531_3395.
- ATP + alpha-D-Galactose -> H+ + ADP + D-Galactose 1-phosphate in the cytosol. ATP:D-galactose 1-phosphotransferase (EC 2.7.1.6), encoded by k141_79972_4531_3395.

Subsystem: D-galactose degradation I (Leloir pathway)